Lysine metabolism in Helicobacter pylori GAMchJs117Ai
Subsystem of AGORA2 Helicobacter pylori GAMchJs117Ai, a genome-scale metabolic model of Helicobacter pylori GAMchJs117Ai, version 2.01. It holds 12 reactions and 16 genes.
Reactions are grouped by the subsystem they have in other AGORA2 strains.

- N2-Acetyl-L-aminoadipyl-delta-phosphate + Nicotinamide adenine dinucleotide phosphate - reduced => N2-Acetyl-L-aminoadipate semialdehyde + Nicotinamide adenine dinucleotide phosphate + hydrogenphosphate in the cytoplasm. Lysine biosynthesis AAA pathway 2/AcetylCoA to Lysine, encoded by HMPREF1433_RS05200 or WP_001975525.1. MetaNetX MNXR22677.
- Water + Lysopine + Nicotinamide adenine dinucleotide phosphate <=> proton + L-lysine + Nicotinamide adenine dinucleotide phosphate - reduced + Pyruvate in the cytoplasm. N2-(D-1-carboxylethyl)-L-lysine:NADP+ oxidoreductase (L-lysine-forming), encoded by HMPREF1433_RS03505 or WP_001975125.1.
- proton + L-lysine => 1,5-Diaminopentane + Carbon dioxide in the cytoplasm. lysine decarboxylase (EC 4.1.1.18), encoded by HMPREF1433_RS07130 or WP_001158584.1. MetaNetX MNXR3346.
- L-Aspartate 4-semialdehyde + Pyruvate <=> 4-hydroxy-tetrahydrodipicolinate + Water + proton in the cytoplasm. 4-hydroxy-tetrahydrodipicolinate synthase, encoded by 1159061.3.445.peg.
- 4-hydroxy-tetrahydrodipicolinate + proton + Nicotinamide adenine dinucleotide - reduced <=> Water + Nicotinamide adenine dinucleotide + 2,3,4,5-Tetrahydrodipicolinate in the cytoplasm. 4-hydroxy-tetrahydrodipicolinate reductase, encoded by 1159061.3.1429.peg.
- Water + Succinyl-CoA + 2,3,4,5-Tetrahydrodipicolinate => Coenzyme A + N-Succinyl-2-L-amino-6-oxoheptanedioate in the cytoplasm. tetrahydrodipicolinate succinylase (EC 2.3.1.117), encoded by 1159061.3.70.peg. MetaNetX MNXR5036.
- 2-Oxoglutarate + N-Succinyl-LL-2,6-diaminoheptanedioate <=> L-glutamate + N-Succinyl-2-L-amino-6-oxoheptanedioate in the cytoplasm. succinyldiaminopimelate transaminase (EC 2.6.1.17), encoded by 1159061.3.68_9.peg. MetaNetX MNXR32377.
- Water + Nicotinamide adenine dinucleotide + L-saccharopinate(1-) <=> L-allysine + L-glutamate + proton + Nicotinamide adenine dinucleotide - reduced in the cytoplasm. N6-(L-1,3-Dicarboxypropyl)-L-lysine:NAD+ oxidoreductase, encoded by WP_001975810.1. MetaNetX MNXR70279.
- Water + N6-Acetyl-LL-2,6-diaminoheptanedioate <=> LL-2,6-Diaminoheptanedioate + Acetate in the cytoplasm. N-acetyl-L,L-diaminopimelate deacetylase (EC 3.5.1.47), encoded by 1159061.3.1460_17.peg. MetaNetX MNXR6536.
- LL-2,6-Diaminoheptanedioate <=> meso-2,6-Diaminoheptanedioate in the cytoplasm. diaminopimelate epimerase (EC 5.1.1.7), encoded by HMPREF1433_RS04965 or WP_001975463.1. MetaNetX MNXR1432.
- meso-2,6-Diaminoheptanedioate + proton => Carbon dioxide + L-lysine in the cytoplasm. diaminopimelate decarboxylase (EC 4.1.1.20), encoded by 1159061.3.449_21.peg. MetaNetX MNXR1430.
- Water + N-Succinyl-LL-2,6-diaminoheptanedioate => LL-2,6-Diaminoheptanedioate + Succinate in the cytoplasm. succinyl-diaminopimelate desuccinylase (EC 3.5.1.18), encoded by 1159061.3.889.peg. MetaNetX MNXR4792.

Genes: 1159061.3.1429.peg, 1159061.3.445.peg, HMPREF1433_RS05200, WP_001975525.1, HMPREF1433_RS03505, WP_001975125.1, 1159061.3.1460_17.peg, 1159061.3.449_21.peg, HMPREF1433_RS04965, WP_001975463.1, HMPREF1433_RS07130, WP_001158584.1, WP_001975810.1, 1159061.3.889.peg, 1159061.3.68_9.peg, 1159061.3.70.peg